One subsystem of AGORA2 Butyricicoccus nov ERR2221182, a genome-scale metabolic model of Butyricicoccus nov ERR2221182, version 2.01: 18 reactions and 5 genes.

1. Hydrolysis of L-alanyl-L-aspartate, EC 3.4.11.23
   L-alanyl-L-aspartate + H2O ⇌ L-alanine + L-aspartate  (cytosol)
   Genes: (ERR2221182.contigs.RAST.CDS.2047 or ERR2221182.contigs.RAST.CDS.2797) or ERR2221182.contigs.RAST.CDS.2650 or (ERR2221182.contigs.RAST.CDS.2899 or ERR2221182.contigs.RAST.CDS.476)

2. Hydrolysis of L-alanyl-L-glutamine, EC 3.4.11.23
   L-alanyl-L-glutamine + H2O ⇌ L-alanine + L-glutamine  (cytosol)
   Genes: (ERR2221182.contigs.RAST.CDS.2797 or ERR2221182.contigs.RAST.CDS.2047) or ERR2221182.contigs.RAST.CDS.2650 or (ERR2221182.contigs.RAST.CDS.476 or ERR2221182.contigs.RAST.CDS.2899)

3. Hydrolysis of L-alanyl-L-glutamate, EC 3.4.11.23
   L-alanyl-L-glutamate + H2O ⇌ L-alanine + L-glutamate  (cytosol)
   Genes: (ERR2221182.contigs.RAST.CDS.2797 or ERR2221182.contigs.RAST.CDS.2047) or ERR2221182.contigs.RAST.CDS.2650 or (ERR2221182.contigs.RAST.CDS.476 or ERR2221182.contigs.RAST.CDS.2899)

4. Hydrolysis of L-alanylglycine, EC 3.4.11.23
   L-alanylglycine + H2O ⇌ L-alanine + Glycine  (cytosol)
   Genes: (ERR2221182.contigs.RAST.CDS.2797 or ERR2221182.contigs.RAST.CDS.2047) or ERR2221182.contigs.RAST.CDS.2650 or (ERR2221182.contigs.RAST.CDS.2899 or ERR2221182.contigs.RAST.CDS.476)

5. Hydrolysis of L-alanyl-L-histidine, EC 3.4.11.23
   L-alanyl-L-histidine + H2O ⇌ L-alanine + L-histidine  (cytosol)
   Genes: (ERR2221182.contigs.RAST.CDS.2047 or ERR2221182.contigs.RAST.CDS.2797) or ERR2221182.contigs.RAST.CDS.2650 or (ERR2221182.contigs.RAST.CDS.476 or ERR2221182.contigs.RAST.CDS.2899)

6. Hydrolysis of L-alanyl-L-leucine, EC 3.4.11.23
   L-alanyl-L-leucine + H2O ⇌ L-alanine + L-leucine  (cytosol)
   Genes: (ERR2221182.contigs.RAST.CDS.2047 or ERR2221182.contigs.RAST.CDS.2797) or ERR2221182.contigs.RAST.CDS.2650 or (ERR2221182.contigs.RAST.CDS.476 or ERR2221182.contigs.RAST.CDS.2899)

7. Hydrolysis of L-alanyl-L-threonine, EC 3.4.11.23
   L-alanyl-L-threonine + H2O ⇌ L-alanine + L-threonine  (cytosol)
   Genes: (ERR2221182.contigs.RAST.CDS.2047 or ERR2221182.contigs.RAST.CDS.2797) or ERR2221182.contigs.RAST.CDS.2650 or (ERR2221182.contigs.RAST.CDS.476 or ERR2221182.contigs.RAST.CDS.2899)

8. Hydrolysis of L-methionyl-L-alanine, EC 3.4.11.23
   H2O + L-methionyl-L-alanine ⇌ L-alanine + L-methionine  (cytosol)
   Genes: (ERR2221182.contigs.RAST.CDS.2797 or ERR2221182.contigs.RAST.CDS.2047) or ERR2221182.contigs.RAST.CDS.2650 or (ERR2221182.contigs.RAST.CDS.2899 or ERR2221182.contigs.RAST.CDS.476)

9. Hydrolysis of Glycyl-L-methionine, EC 3.4.11.23
   Glycyl-L-methionine + H2O ⇌ Glycine + L-methionine  (cytosol)
   Genes: (ERR2221182.contigs.RAST.CDS.2047 or ERR2221182.contigs.RAST.CDS.2797) or ERR2221182.contigs.RAST.CDS.2650 or (ERR2221182.contigs.RAST.CDS.2899 or ERR2221182.contigs.RAST.CDS.476)

10. Hydrolysis of Glycyl-L-asparagine, EC 3.4.11.23
   Glycyl-L-asparagine + H2O ⇌ L-asparagine + Glycine  (cytosol)
   Genes: (ERR2221182.contigs.RAST.CDS.2797 or ERR2221182.contigs.RAST.CDS.2047) or ERR2221182.contigs.RAST.CDS.2650 or (ERR2221182.contigs.RAST.CDS.476 or ERR2221182.contigs.RAST.CDS.2899)

11. Hydrolysis of Glycyl-L-aspartate, EC 3.4.11.23
   Glycyl-L-aspartate + H2O ⇌ L-aspartate + Glycine  (cytosol)
   Genes: (ERR2221182.contigs.RAST.CDS.2797 or ERR2221182.contigs.RAST.CDS.2047) or ERR2221182.contigs.RAST.CDS.2650 or (ERR2221182.contigs.RAST.CDS.476 or ERR2221182.contigs.RAST.CDS.2899)

12. Hydrolysis of Glycyl-L-glutamine, EC 3.4.11.23
   Glycyl-L-glutamine + H2O ⇌ L-glutamine + Glycine  (cytosol)
   Genes: (ERR2221182.contigs.RAST.CDS.2797 or ERR2221182.contigs.RAST.CDS.2047) or ERR2221182.contigs.RAST.CDS.2650 or (ERR2221182.contigs.RAST.CDS.476 or ERR2221182.contigs.RAST.CDS.2899)

13. Hydrolysis of Glycyl-L-glutamate, EC 3.4.11.23
   Glycyl-L-glutamate + H2O ⇌ L-glutamate + Glycine  (cytosol)
   Genes: (ERR2221182.contigs.RAST.CDS.2047 or ERR2221182.contigs.RAST.CDS.2797) or ERR2221182.contigs.RAST.CDS.2650 or (ERR2221182.contigs.RAST.CDS.476 or ERR2221182.contigs.RAST.CDS.2899)

14. Hydrolysis of Glycylleucine, EC 3.4.11.2
   Glycylleucine + H2O ⇌ Glycine + L-leucine  (cytosol)
   Genes: (ERR2221182.contigs.RAST.CDS.2047 or ERR2221182.contigs.RAST.CDS.2797) or ERR2221182.contigs.RAST.CDS.2650 or (ERR2221182.contigs.RAST.CDS.2899 or ERR2221182.contigs.RAST.CDS.476)

15. Hydrolysis of Glycylphenylalanine, EC 3.4.11.2
   Glycylphenylalanine + H2O ⇌ Glycine + L-phenylalanine  (cytosol)
   Genes: (ERR2221182.contigs.RAST.CDS.2047 or ERR2221182.contigs.RAST.CDS.2797) or ERR2221182.contigs.RAST.CDS.2650 or (ERR2221182.contigs.RAST.CDS.476 or ERR2221182.contigs.RAST.CDS.2899)

16. Hydrolysis of Prolylglycine, EC 3.4.13.18
   Glycylproline + H2O ⇌ Glycine + L-proline  (cytosol)
   Genes: (ERR2221182.contigs.RAST.CDS.2047 or ERR2221182.contigs.RAST.CDS.2797) or ERR2221182.contigs.RAST.CDS.2650 or (ERR2221182.contigs.RAST.CDS.476 or ERR2221182.contigs.RAST.CDS.2899)

17. Hydrolysis of Glycyl-L-tyrosine, EC 3.4.11.23
   Glycyl-L-tyrosine + H2O ⇌ Glycine + L-tyrosine  (cytosol)
   Genes: (ERR2221182.contigs.RAST.CDS.2047 or ERR2221182.contigs.RAST.CDS.2797) or ERR2221182.contigs.RAST.CDS.2650 or (ERR2221182.contigs.RAST.CDS.2899 or ERR2221182.contigs.RAST.CDS.476)

18. Gly-Cys aminopeptidase
   Gly-Cys + H2O → L-cysteine + Glycine  (cytosol)
   Genes: (ERR2221182.contigs.RAST.CDS.2797 or ERR2221182.contigs.RAST.CDS.2047) or ERR2221182.contigs.RAST.CDS.2650 or (ERR2221182.contigs.RAST.CDS.476 or ERR2221182.contigs.RAST.CDS.2899)

Subsystem: Peptide metabolism